One subsystem of blankName (saracardoso/Metabolic_Models), a genome-scale metabolic model of Homo sapiens: 4034 reactions and 586 genes (part 5 of 21).

667. MAR05499
   glutamine [cytosol] + isoleucine [extracellular] <-> glutamine [extracellular] + isoleucine [cytosol]
   Genes: SLC7A5
   Evidence: PMID 14770309, 14770310

668. MAR05617
   glutamine [extracellular] + glycine [cytosol] + Na+ [extracellular] -> glutamine [cytosol] + glycine [extracellular] + Na+ [cytosol]
   Genes: SLC7A6 or SLC7A5
   Evidence: PMID 14770309, 14770310

669. MAR05634
   glutamine [cytosol] + Na+ [extracellular] + serine [extracellular] -> glutamine [extracellular] + Na+ [cytosol] + serine [cytosol]
   Genes: SLC7A6 or SLC1A5
   Evidence: PMID 14770309, 14770310 Closed in the default model.

670. MAR05619
   glutamine [extracellular] + Na+ [extracellular] + serine [cytosol] -> glutamine [cytosol] + Na+ [cytosol] + serine [extracellular]
   Genes: SLC7A6 or SLC1A5
   Evidence: PMID 14770309, 14770310 Closed in the default model.

671. MAR05649
   glutamine [cytosol] + methionine [extracellular] + Na+ [extracellular] -> glutamine [extracellular] + methionine [cytosol] + Na+ [cytosol]
   Genes: SLC7A6 or SLC7A5
   Evidence: PMID 14770309, 14770310

672. MAR05620
   glutamine [extracellular] + methionine [cytosol] + Na+ [extracellular] -> glutamine [cytosol] + methionine [extracellular] + Na+ [cytosol]
   Genes: SLC7A6 or SLC7A5
   Evidence: PMID 14770309, 14770310

673. MAR05664
   glutamine [cytosol] + Na+ [extracellular] + tryptophan [extracellular] -> glutamine [extracellular] + Na+ [cytosol] + tryptophan [cytosol]
   Genes: SLC7A6 or SLC7A5
   Evidence: PMID 14770309, 14770310

674. MAR05621
   glutamine [extracellular] + Na+ [extracellular] + tryptophan [cytosol] -> glutamine [cytosol] + Na+ [cytosol] + tryptophan [extracellular]
   Genes: SLC7A6 or SLC7A5
   Evidence: PMID 14770309, 14770310

675. MAR05679
   glutamine [cytosol] + Na+ [extracellular] + phenylalanine [extracellular] -> glutamine [extracellular] + Na+ [cytosol] + phenylalanine [cytosol]
   Genes: SLC7A6
   Evidence: PMID 14770309, 14770310 Closed in the default model.

676. MAR05622
   glutamine [extracellular] + Na+ [extracellular] + phenylalanine [cytosol] -> glutamine [cytosol] + Na+ [cytosol] + phenylalanine [extracellular]
   Genes: SLC7A6 or SLC7A5
   Evidence: PMID 14770309, 14770310

677. MAR05694
   glutamine [cytosol] + Na+ [extracellular] + tyrosine [extracellular] -> glutamine [extracellular] + Na+ [cytosol] + tyrosine [cytosol]
   Genes: SLC7A6
   Evidence: PMID 14770309, 14770310 Closed in the default model.

678. MAR05623
   glutamine [extracellular] + Na+ [extracellular] + tyrosine [cytosol] -> glutamine [cytosol] + Na+ [cytosol] + tyrosine [extracellular]
   Genes: SLC7A6 or SLC7A5
   Evidence: PMID 14770309, 14770310

679. MAR05709
   cysteine [extracellular] + glutamine [cytosol] + Na+ [extracellular] -> cysteine [cytosol] + glutamine [extracellular] + Na+ [cytosol]
   Genes: SLC7A6 or SLC1A5 or SLC1A4
   Evidence: PMID 14770309, 14770310 Closed in the default model.

680. MAR05553
   cysteine [cytosol] + valine [extracellular] <-> cysteine [extracellular] + valine [cytosol]
   Genes: SLC7A5
   Evidence: PMID 14770309, 14770310

681. MAR05554
   cysteine [cytosol] + threonine [extracellular] <-> cysteine [extracellular] + threonine [cytosol]
   Genes: SLC7A5
   Evidence: PMID 14770309, 14770310

682. MAR05555
   cysteine [cytosol] + homoserine [extracellular] <-> cysteine [extracellular] + homoserine [cytosol]
   Genes: SLC7A5
   Evidence: PMID 14770309, 14770310

683. MAR05556
   cysteine [cytosol] + isoleucine [extracellular] <-> cysteine [extracellular] + isoleucine [cytosol]
   Genes: SLC7A5
   Evidence: PMID 14770309, 14770310

684. MAR05707
   cysteine [extracellular] + glycine [cytosol] + Na+ [extracellular] -> cysteine [cytosol] + glycine [extracellular] + Na+ [cytosol]
   Genes: SLC7A6
   Evidence: PMID 14770309, 14770310 Closed in the default model.

685. MAR05594
   cysteine [cytosol] + glycine [extracellular] + Na+ [extracellular] -> cysteine [extracellular] + glycine [cytosol] + Na+ [cytosol]
   Genes: SLC7A6 or SLC7A5
   Evidence: PMID 14770309, 14770310

686. MAR05710
   cysteine [extracellular] + Na+ [extracellular] + serine [cytosol] -> cysteine [cytosol] + Na+ [cytosol] + serine [extracellular]
   Genes: SLC7A6 or SLC1A5 or SLC1A4
   Evidence: PMID 14770309, 14770310 Closed in the default model.

687. MAR05624
   cysteine [cytosol] + glutamine [extracellular] + Na+ [extracellular] -> cysteine [extracellular] + glutamine [cytosol] + Na+ [cytosol]
   Genes: SLC7A6 or SLC1A5
   Evidence: PMID 14770309, 14770310 Closed in the default model.

688. MAR05711
   cysteine [extracellular] + methionine [cytosol] + Na+ [extracellular] -> cysteine [cytosol] + methionine [extracellular] + Na+ [cytosol]
   Genes: SLC7A6
   Evidence: PMID 14770309, 14770310 Closed in the default model.

689. MAR05639
   cysteine [cytosol] + Na+ [extracellular] + serine [extracellular] -> cysteine [extracellular] + Na+ [cytosol] + serine [cytosol]
   Genes: SLC7A6 or SLC1A5 or SLC1A4
   Evidence: PMID 14770309, 14770310 Closed in the default model.

690. MAR05712
   cysteine [extracellular] + Na+ [extracellular] + tryptophan [cytosol] -> cysteine [cytosol] + Na+ [cytosol] + tryptophan [extracellular]
   Genes: SLC7A6
   Evidence: PMID 14770309, 14770310 Closed in the default model.

691. MAR05654
   cysteine [cytosol] + methionine [extracellular] + Na+ [extracellular] -> cysteine [extracellular] + methionine [cytosol] + Na+ [cytosol]
   Genes: SLC7A6 or SLC7A5
   Evidence: PMID 14770309, 14770310

692. MAR05713
   cysteine [extracellular] + Na+ [extracellular] + phenylalanine [cytosol] -> cysteine [cytosol] + Na+ [cytosol] + phenylalanine [extracellular]
   Genes: SLC7A6
   Evidence: PMID 14770309, 14770310 Closed in the default model.

693. MAR05669
   cysteine [cytosol] + Na+ [extracellular] + tryptophan [extracellular] -> cysteine [extracellular] + Na+ [cytosol] + tryptophan [cytosol]
   Genes: SLC7A6 or SLC7A5
   Evidence: PMID 14770309, 14770310

694. MAR05714
   cysteine [extracellular] + Na+ [extracellular] + tyrosine [cytosol] -> cysteine [cytosol] + Na+ [cytosol] + tyrosine [extracellular]
   Genes: SLC7A6
   Evidence: PMID 14770309, 14770310 Closed in the default model.

695. MAR05684
   cysteine [cytosol] + Na+ [extracellular] + phenylalanine [extracellular] -> cysteine [extracellular] + Na+ [cytosol] + phenylalanine [cytosol]
   Genes: SLC7A6
   Evidence: PMID 14770309, 14770310 Closed in the default model.

696. MAR05715
   cysteine [extracellular] + leucine [cytosol] + Na+ [extracellular] -> cysteine [cytosol] + leucine [extracellular] + Na+ [cytosol]
   Genes: SLC7A6
   Evidence: PMID 14770309, 14770310 Closed in the default model.

697. MAR05699
   cysteine [cytosol] + Na+ [extracellular] + tyrosine [extracellular] -> cysteine [extracellular] + Na+ [cytosol] + tyrosine [cytosol]
   Genes: SLC7A6
   Evidence: PMID 14770309, 14770310 Closed in the default model.

698. MAR05716
   cysteine [extracellular] + Na+ [extracellular] + proline [cytosol] -> cysteine [cytosol] + Na+ [cytosol] + proline [extracellular]
   Genes: SLC7A6
   Evidence: PMID 14770309, 14770310 Closed in the default model.

699. MAR05730
   cysteine [cytosol] + leucine [extracellular] + Na+ [extracellular] -> cysteine [extracellular] + leucine [cytosol] + Na+ [cytosol]
   Genes: SLC7A6
   Evidence: PMID 14770309, 14770310 Closed in the default model.

700. MAR05718
   cysteine [extracellular] + Na+ [extracellular] + valine [cytosol] -> cysteine [cytosol] + Na+ [cytosol] + valine [extracellular]
   Genes: SLC7A6
   Evidence: PMID 14770309, 14770310 Closed in the default model.

701. MAR05745
   cysteine [cytosol] + Na+ [extracellular] + proline [extracellular] -> cysteine [extracellular] + Na+ [cytosol] + proline [cytosol]
   Genes: SLC7A6
   Evidence: PMID 14770309, 14770310 Closed in the default model.

702. MAR05719
   cysteine [extracellular] + Na+ [extracellular] + threonine [cytosol] -> cysteine [cytosol] + Na+ [cytosol] + threonine [extracellular]
   Genes: SLC7A6 or SLC1A5 or SLC1A4 or SLC7A11
   Evidence: PMID 14770309, 14770310 Closed in the default model.

703. MAR05775
   cysteine [cytosol] + Na+ [extracellular] + valine [extracellular] -> cysteine [extracellular] + Na+ [cytosol] + valine [cytosol]
   Genes: SLC7A6
   Evidence: PMID 14770309, 14770310 Closed in the default model.

704. MAR05720
   cysteine [extracellular] + homoserine [cytosol] + Na+ [extracellular] -> cysteine [cytosol] + homoserine [extracellular] + Na+ [cytosol]
   Genes: SLC7A6
   Evidence: PMID 14770309, 14770310 Closed in the default model.

705. MAR05790
   cysteine [cytosol] + Na+ [extracellular] + threonine [extracellular] -> cysteine [extracellular] + Na+ [cytosol] + threonine [cytosol]
   Genes: SLC7A6 or SLC1A5 or SLC1A4
   Evidence: PMID 14770309, 14770310 Closed in the default model.

706. MAR05721
   cysteine [extracellular] + isoleucine [cytosol] + Na+ [extracellular] -> cysteine [cytosol] + isoleucine [extracellular] + Na+ [cytosol]
   Genes: SLC7A6
   Evidence: PMID 14770309, 14770310 Closed in the default model.

707. MAR05805
   cysteine [cytosol] + homoserine [extracellular] + Na+ [extracellular] -> cysteine [extracellular] + homoserine [cytosol] + Na+ [cytosol]
   Genes: SLC7A6
   Evidence: PMID 14770309, 14770310 Closed in the default model.

708. MAR05867
   cysteine [extracellular] + lysine [cytosol] + Na+ [extracellular] -> cysteine [cytosol] + lysine [extracellular] + Na+ [cytosol]
   Genes: SLC7A6
   Evidence: PMID 14770309, 14770310 Closed in the default model.

709. MAR05820
   cysteine [cytosol] + isoleucine [extracellular] + Na+ [extracellular] -> cysteine [extracellular] + isoleucine [cytosol] + Na+ [cytosol]
   Genes: SLC7A6
   Evidence: PMID 14770309, 14770310 Closed in the default model.

710. MAR05869
   cysteine [extracellular] + Na+ [extracellular] + ornithine [cytosol] -> cysteine [cytosol] + Na+ [cytosol] + ornithine [extracellular]
   Genes: SLC7A6
   Evidence: PMID 14770309, 14770310 Closed in the default model.

711. MAR05915
   cysteine [cytosol] + lysine [extracellular] -> cysteine [extracellular] + lysine [cytosol]
   Genes: SLC7A9 and SLC7A6 and SLC3A1
   Evidence: PMID 14770309, 14770310 Closed in the default model.

712. MAR05870
   cysteine [extracellular] + histidine [cytosol] + Na+ [extracellular] -> cysteine [cytosol] + histidine [extracellular] + Na+ [cytosol]
   Genes: SLC7A6
   Evidence: PMID 14770309, 14770310 Closed in the default model.

713. MAR05947
   cysteine [cytosol] + ornithine [extracellular] -> cysteine [extracellular] + ornithine [cytosol]
   Genes: SLC7A9 and SLC7A6 and SLC3A1
   Evidence: PMID 14770309, 14770310 Closed in the default model.

714. MAR06377
   cysteine [extracellular] + Na+ [extracellular] -> cysteine [cytosol] + Na+ [cytosol]
   Genes: SLC6A15 or SLC1A5 or SLC1A4 or SLC38A4 or SLC6A19 or SLC6A14
   Evidence: PMID 12845534, 10823827, 11452978, 15632147 Closed in the default model.

715. MAR05963
   cysteine [cytosol] + histidine [extracellular] -> cysteine [extracellular] + histidine [cytosol]
   Genes: SLC7A9 and SLC7A6 and SLC3A1
   Evidence: PMID 14770309, 14770310 Closed in the default model.

716. MAR09599
   chloride [extracellular] + cysteine [extracellular] + 2 Na+ [extracellular] -> chloride [cytosol] + cysteine [cytosol] + 2 Na+ [cytosol]
   Genes: SLC6A9 or SLC6A14 Closed in the default model.

717. MAR05121
   cysteine [cytosol] -> cysteine [mitochondria]
   Evidence: PMID 911815, 12930836, 16288981

718. Transport of L-Cysteine with Symport of Sodium And Antiport of Proton by Snat5 Transporter
   cysteine [extracellular] + H+ [cytosol] + Na+ [extracellular] -> cysteine [cytosol] + H+ [extracellular] + Na+ [cytosol]
   Genes: SLC38A5
   Evidence: PMID 12845534, 4652039, 18195088 Closed in the default model.

719. Cysteine Transport by B0At3
   chloride [extracellular] + cysteine [extracellular] + Na+ [extracellular] -> chloride [cytosol] + cysteine [cytosol] + Na+ [cytosol]
   Genes: CLTRN and SLC6A18 Closed in the default model.

720. MAR05070
   histidine [cytosol] -> histidine [extracellular]
   Genes: (SLC7A8 and SLC3A2) or SLC7A2 or SLC7A5 or SLC36A1 or SLC7A1 or SLC43A1 or SLC7A7 or SLC7A3 or SLC43A2
   Evidence: PMID 14770310, 11004451, 15465786, 16082501, 17466261, 7718542, 10049700, 10072483, 10391915, 10574970, 11311135, 11389679, 11557028, 11564694, 11742812, 11827462, 12117417, 12824232, 14574404, 7690540, 9751058, 9759917, 12883891, 16288981, 1904693, 4424190, 6432599, 9868191 Closed in the default model.

721. MAR05333
   histidine [extracellular] + Na+ [extracellular] -> histidine [cytosol] + Na+ [cytosol]
   Genes: SLC38A2 or SLC38A4 or SLC6A14
   Evidence: PMID 10823827, 12845534

722. MAR05580
   histidine [cytosol] + lysine [extracellular] <-> histidine [extracellular] + lysine [cytosol]
   Genes: SLC7A6 or SLC7A5
   Evidence: PMID 14770309, 14770310

723. MAR05335
   H+ [cytosol] + histidine [extracellular] + 2 Na+ [extracellular] -> H+ [extracellular] + histidine [cytosol] + 2 Na+ [cytosol]
   Genes: SLC38A3 Closed in the default model.

724. MAR05585
   histidine [cytosol] + ornithine [extracellular] <-> histidine [extracellular] + ornithine [cytosol]
   Genes: SLC7A6 or SLC7A5
   Evidence: PMID 14770309, 14770310

725. MAR05955
   glycine [cytosol] + histidine [extracellular] -> glycine [extracellular] + histidine [cytosol]
   Genes: SLC7A9 and SLC7A6 and SLC3A1
   Evidence: PMID 14770309, 14770310 Closed in the default model.

726. MAR05589
   glycine [extracellular] + Na+ [extracellular] + serine [cytosol] -> glycine [cytosol] + Na+ [cytosol] + serine [extracellular]
   Genes: SLC7A6 or SLC7A5
   Evidence: PMID 14770309, 14770310

727. MAR05632
   glycine [cytosol] + Na+ [extracellular] + serine [extracellular] -> glycine [extracellular] + Na+ [cytosol] + serine [cytosol]
   Genes: SLC7A6 or SLC7A5
   Evidence: PMID 14770309, 14770310

728. MAR05590
   glycine [extracellular] + methionine [cytosol] + Na+ [extracellular] -> glycine [cytosol] + methionine [extracellular] + Na+ [cytosol]
   Genes: SLC7A6 or SLC7A5
   Evidence: PMID 14770309, 14770310

729. MAR05647
   glycine [cytosol] + methionine [extracellular] + Na+ [extracellular] -> glycine [extracellular] + methionine [cytosol] + Na+ [cytosol]
   Genes: SLC7A6 or SLC7A5
   Evidence: PMID 14770309, 14770310

730. MAR05591
   glycine [extracellular] + Na+ [extracellular] + tryptophan [cytosol] -> glycine [cytosol] + Na+ [cytosol] + tryptophan [extracellular]
   Genes: SLC7A6 or SLC7A5
   Evidence: PMID 14770309, 14770310

731. MAR05662
   glycine [cytosol] + Na+ [extracellular] + tryptophan [extracellular] -> glycine [extracellular] + Na+ [cytosol] + tryptophan [cytosol]
   Genes: SLC7A6 or SLC7A5
   Evidence: PMID 14770309, 14770310

732. MAR05592
   glycine [extracellular] + Na+ [extracellular] + phenylalanine [cytosol] -> glycine [cytosol] + Na+ [cytosol] + phenylalanine [extracellular]
   Genes: SLC7A6 or SLC7A5
   Evidence: PMID 14770309, 14770310

733. MAR05677
   glycine [cytosol] + Na+ [extracellular] + phenylalanine [extracellular] -> glycine [extracellular] + Na+ [cytosol] + phenylalanine [cytosol]
   Genes: SLC7A6
   Evidence: PMID 14770309, 14770310 Closed in the default model.

734. MAR05593
   glycine [extracellular] + Na+ [extracellular] + tyrosine [cytosol] -> glycine [cytosol] + Na+ [cytosol] + tyrosine [extracellular]
   Genes: SLC7A6 or SLC7A5
   Evidence: PMID 14770309, 14770310

735. MAR05692
   glycine [cytosol] + Na+ [extracellular] + tyrosine [extracellular] -> glycine [extracellular] + Na+ [cytosol] + tyrosine [cytosol]
   Genes: SLC7A6
   Evidence: PMID 14770309, 14770310 Closed in the default model.

736. MAR05595
   glycine [extracellular] + leucine [cytosol] + Na+ [extracellular] -> glycine [cytosol] + leucine [extracellular] + Na+ [cytosol]
   Genes: SLC7A6 or SLC7A5
   Evidence: PMID 14770309, 14770310

737. MAR05722
   glycine [cytosol] + leucine [extracellular] + Na+ [extracellular] -> glycine [extracellular] + leucine [cytosol] + Na+ [cytosol]
   Genes: SLC7A6
   Evidence: PMID 14770309, 14770310 Closed in the default model.

738. MAR05596
   glycine [extracellular] + Na+ [extracellular] + proline [cytosol] -> glycine [cytosol] + Na+ [cytosol] + proline [extracellular]
   Genes: SLC7A6 or SLC7A5
   Evidence: PMID 14770309, 14770310

739. MAR05737
   glycine [cytosol] + Na+ [extracellular] + proline [extracellular] -> glycine [extracellular] + Na+ [cytosol] + proline [cytosol]
   Genes: SLC7A6
   Evidence: PMID 14770309, 14770310 Closed in the default model.

740. MAR05598
   glycine [extracellular] + Na+ [extracellular] + valine [cytosol] -> glycine [cytosol] + Na+ [cytosol] + valine [extracellular]
   Genes: SLC7A6 or SLC7A5
   Evidence: PMID 14770309, 14770310

741. MAR05767
   glycine [cytosol] + Na+ [extracellular] + valine [extracellular] -> glycine [extracellular] + Na+ [cytosol] + valine [cytosol]
   Genes: SLC7A6
   Evidence: PMID 14770309, 14770310 Closed in the default model.

742. MAR05599
   glycine [extracellular] + Na+ [extracellular] + threonine [cytosol] -> glycine [cytosol] + Na+ [cytosol] + threonine [extracellular]
   Genes: SLC7A6 or SLC7A5
   Evidence: PMID 14770309, 14770310

743. MAR05782
   glycine [cytosol] + Na+ [extracellular] + threonine [extracellular] -> glycine [extracellular] + Na+ [cytosol] + threonine [cytosol]
   Genes: SLC7A6
   Evidence: PMID 14770309, 14770310 Closed in the default model.

744. MAR05600
   glycine [extracellular] + homoserine [cytosol] + Na+ [extracellular] -> glycine [cytosol] + homoserine [extracellular] + Na+ [cytosol]
   Genes: SLC7A6 or SLC7A5
   Evidence: PMID 14770309, 14770310

745. MAR05797
   glycine [cytosol] + homoserine [extracellular] + Na+ [extracellular] -> glycine [extracellular] + homoserine [cytosol] + Na+ [cytosol]
   Genes: SLC7A6
   Evidence: PMID 14770309, 14770310 Closed in the default model.

746. MAR05601
   glycine [extracellular] + isoleucine [cytosol] + Na+ [extracellular] -> glycine [cytosol] + isoleucine [extracellular] + Na+ [cytosol]
   Genes: SLC7A6 or SLC7A5
   Evidence: PMID 14770309, 14770310

747. MAR05812
   glycine [cytosol] + isoleucine [extracellular] + Na+ [extracellular] -> glycine [extracellular] + isoleucine [cytosol] + Na+ [cytosol]
   Genes: SLC7A6
   Evidence: PMID 14770309, 14770310 Closed in the default model.

748. MAR05827
   glycine [extracellular] + lysine [cytosol] + Na+ [extracellular] -> glycine [cytosol] + lysine [extracellular] + Na+ [cytosol]
   Genes: SLC7A6
   Evidence: PMID 14770309, 14770310 Closed in the default model.

749. MAR05907
   glycine [cytosol] + lysine [extracellular] -> glycine [extracellular] + lysine [cytosol]
   Genes: SLC7A9 and SLC7A6 and SLC3A1
   Evidence: PMID 14770309, 14770310 Closed in the default model.

750. MAR05829
   glycine [extracellular] + Na+ [extracellular] + ornithine [cytosol] -> glycine [cytosol] + Na+ [cytosol] + ornithine [extracellular]
   Genes: SLC7A6
   Evidence: PMID 14770309, 14770310 Closed in the default model.

751. MAR05939
   glycine [cytosol] + ornithine [extracellular] -> glycine [extracellular] + ornithine [cytosol]
   Genes: SLC7A9 and SLC7A6 and SLC3A1
   Evidence: PMID 14770309, 14770310 Closed in the default model.

752. MAR05830
   glycine [extracellular] + histidine [cytosol] + Na+ [extracellular] -> glycine [cytosol] + histidine [extracellular] + Na+ [cytosol]
   Genes: SLC7A6
   Evidence: PMID 14770309, 14770310 Closed in the default model.

753. MAR07737
   ATP [cytosol] + 3 glycine [cytosol] + H2O [cytosol] -> ADP [cytosol] + 3 glycine [extracellular] + H+ [cytosol] + Pi [cytosol]
   Genes: SLC32A1 Closed in the default model.

754. MAR06371
   glycine [extracellular] + H+ [extracellular] -> glycine [cytosol] + H+ [cytosol]
   Genes: SLC36A1 or SLC36A4 or SLC36A3 or SLC36A2
   Evidence: PMID 12748860 Closed in the default model.

755. MAR05124
   glycine [cytosol] <-> glycine [mitochondria]
   Genes: SLC25A38
   Evidence: PMID 27476175

756. MAR03848
   glycine [cytosol] <-> glycine [peroxisome]

757. Transport of Glycine   via Proton Symport, Reversible, Lysosomal, EC 2.7.1.31
   glycine [lysosome] + H+ [lysosome] <-> glycine [cytosol] + H+ [cytosol]
   Genes: SLC36A1
   Evidence: PMID 11390972, 11959859

758. Secretion of Glycine  via Secretory Vesicle (ATP Driven)
   ATP [cytosol] + glycine [cytosol] + H2O [cytosol] -> ADP [cytosol] + glycine [extracellular] + H+ [cytosol] + Pi [cytosol]
   Genes: SLC32A1
   Evidence: PMID 12750892, 15383652 Closed in the default model.

759. MAR07644
   D-alanine [cytosol] + glycine [extracellular] -> D-alanine [extracellular] + glycine [cytosol]
   Genes: SLC7A10 and SLC3A2 Closed in the default model.

760. MAR07643
   D-alanine [cytosol] + glutamine [extracellular] <-> D-alanine [extracellular] + glutamine [cytosol]
   Genes: SLC7A10 and SLC3A2

761. MAR07645
   D-alanine [extracellular] + H+ [extracellular] -> D-alanine [cytosol] + H+ [cytosol]
   Genes: SLC36A1 Closed in the default model.

762. MAR07646
   D-alanine [cytosol] -> D-alanine [peroxisome]
   Genes: SLC36A1 Closed in the default model.

763. MAR09190
   D-alanine [extracellular] -> D-alanine [cytosol]
   Genes: SLC7A10 and SLC3A2 Closed in the default model.

764. MAR05724
   glutamine [cytosol] + leucine [extracellular] + Na+ [extracellular] -> glutamine [extracellular] + leucine [cytosol] + Na+ [cytosol]
   Genes: SLC7A6
   Evidence: PMID 14770309, 14770310 Closed in the default model.

765. MAR05625
   glutamine [extracellular] + leucine [cytosol] + Na+ [extracellular] -> glutamine [cytosol] + leucine [extracellular] + Na+ [cytosol]
   Genes: SLC7A6 or SLC7A5
   Evidence: PMID 14770309, 14770310

766. MAR05739
   glutamine [cytosol] + Na+ [extracellular] + proline [extracellular] -> glutamine [extracellular] + Na+ [cytosol] + proline [cytosol]
   Genes: SLC7A6
   Evidence: PMID 14770309, 14770310 Closed in the default model.

767. MAR05626
   glutamine [extracellular] + Na+ [extracellular] + proline [cytosol] -> glutamine [cytosol] + Na+ [cytosol] + proline [extracellular]
   Genes: SLC7A6 or SLC7A5
   Evidence: PMID 14770309, 14770310

768. MAR05769
   glutamine [cytosol] + Na+ [extracellular] + valine [extracellular] -> glutamine [extracellular] + Na+ [cytosol] + valine [cytosol]
   Genes: SLC7A6
   Evidence: PMID 14770309, 14770310 Closed in the default model.

769. MAR05628
   glutamine [extracellular] + Na+ [extracellular] + valine [cytosol] -> glutamine [cytosol] + Na+ [cytosol] + valine [extracellular]
   Genes: SLC7A6 or SLC7A5
   Evidence: PMID 14770309, 14770310

770. MAR05784
   glutamine [cytosol] + Na+ [extracellular] + threonine [extracellular] -> glutamine [extracellular] + Na+ [cytosol] + threonine [cytosol]
   Genes: SLC7A6 or SLC1A5
   Evidence: PMID 14770309, 14770310 Closed in the default model.

771. MAR05629
   glutamine [extracellular] + Na+ [extracellular] + threonine [cytosol] -> glutamine [cytosol] + Na+ [cytosol] + threonine [extracellular]
   Genes: SLC7A6 or SLC1A5
   Evidence: PMID 14770309, 14770310 Closed in the default model.

772. MAR05799
   glutamine [cytosol] + homoserine [extracellular] + Na+ [extracellular] -> glutamine [extracellular] + homoserine [cytosol] + Na+ [cytosol]
   Genes: SLC7A6
   Evidence: PMID 14770309, 14770310 Closed in the default model.

773. MAR05630
   glutamine [extracellular] + homoserine [cytosol] + Na+ [extracellular] -> glutamine [cytosol] + homoserine [extracellular] + Na+ [cytosol]
   Genes: SLC7A6 or SLC7A5
   Evidence: PMID 14770309, 14770310

774. MAR05814
   glutamine [cytosol] + isoleucine [extracellular] + Na+ [extracellular] -> glutamine [extracellular] + isoleucine [cytosol] + Na+ [cytosol]
   Genes: SLC7A6
   Evidence: PMID 14770309, 14770310 Closed in the default model.

775. MAR05631
   glutamine [extracellular] + isoleucine [cytosol] + Na+ [extracellular] -> glutamine [cytosol] + isoleucine [extracellular] + Na+ [cytosol]
   Genes: SLC7A6 or SLC7A5
   Evidence: PMID 14770309, 14770310

776. MAR05909
   glutamine [cytosol] + lysine [extracellular] -> glutamine [extracellular] + lysine [cytosol]
   Genes: SLC7A9 and SLC7A6 and SLC3A1
   Evidence: PMID 14770309, 14770310 Closed in the default model.

777. MAR05837
   glutamine [extracellular] + lysine [cytosol] + Na+ [extracellular] -> glutamine [cytosol] + lysine [extracellular] + Na+ [cytosol]
   Genes: SLC7A6
   Evidence: PMID 14770309, 14770310 Closed in the default model.

778. MAR05941
   glutamine [cytosol] + ornithine [extracellular] -> glutamine [extracellular] + ornithine [cytosol]
   Genes: SLC7A9 and SLC7A6 and SLC3A1
   Evidence: PMID 14770309, 14770310 Closed in the default model.

779. MAR05839
   glutamine [extracellular] + Na+ [extracellular] + ornithine [cytosol] -> glutamine [cytosol] + Na+ [cytosol] + ornithine [extracellular]
   Genes: SLC7A6
   Evidence: PMID 14770309, 14770310 Closed in the default model.

780. MAR05957
   glutamine [cytosol] + histidine [extracellular] -> glutamine [extracellular] + histidine [cytosol]
   Genes: SLC7A9 and SLC7A6 and SLC3A1
   Evidence: PMID 14770309, 14770310 Closed in the default model.

781. MAR05840
   glutamine [extracellular] + histidine [cytosol] + Na+ [extracellular] -> glutamine [cytosol] + histidine [extracellular] + Na+ [cytosol]
   Genes: SLC7A6
   Evidence: PMID 14770309, 14770310 Closed in the default model.

782. MAR05101
   glutamine [cytosol] + H+ [inner mitochondria] -> glutamine [mitochondria] + H+ [mitochondria]
   Evidence: PMID 11004451, 2015813

783. MAR05102
   glutamine [mitochondria] + H+ [inner mitochondria] -> glutamine [cytosol] + H+ [mitochondria] Closed in the default model.

784. L-Glutamine Transport via Electroneutral Transporter
   glutamine [cytosol] -> glutamine [mitochondria] Closed in the default model.

785. MAR05958
   histidine [extracellular] + serine [cytosol] -> histidine [cytosol] + serine [extracellular]
   Genes: SLC7A9 and SLC7A6 and SLC3A1
   Evidence: PMID 14770309, 14770310 Closed in the default model.

786. MAR05845
   histidine [cytosol] + Na+ [extracellular] + serine [extracellular] -> histidine [extracellular] + Na+ [cytosol] + serine [cytosol]
   Genes: SLC7A6
   Evidence: PMID 14770309, 14770310 Closed in the default model.

787. MAR05959
   histidine [extracellular] + methionine [cytosol] -> histidine [cytosol] + methionine [extracellular]
   Genes: SLC7A9 and SLC7A6 and SLC3A1
   Evidence: PMID 14770309, 14770310 Closed in the default model.

788. MAR05850
   histidine [cytosol] + methionine [extracellular] + Na+ [extracellular] -> histidine [extracellular] + methionine [cytosol] + Na+ [cytosol]
   Genes: SLC7A6
   Evidence: PMID 14770309, 14770310 Closed in the default model.

789. MAR05960
   histidine [extracellular] + tryptophan [cytosol] -> histidine [cytosol] + tryptophan [extracellular]
   Genes: SLC7A9 and SLC7A6 and SLC3A1
   Evidence: PMID 14770309, 14770310 Closed in the default model.

790. MAR05855
   histidine [cytosol] + Na+ [extracellular] + tryptophan [extracellular] -> histidine [extracellular] + Na+ [cytosol] + tryptophan [cytosol]
   Genes: SLC7A6
   Evidence: PMID 14770309, 14770310 Closed in the default model.

791. MAR05961
   histidine [extracellular] + phenylalanine [cytosol] -> histidine [cytosol] + phenylalanine [extracellular]
   Genes: SLC7A9 and SLC7A6 and SLC3A1
   Evidence: PMID 14770309, 14770310 Closed in the default model.

792. MAR05860
   histidine [cytosol] + Na+ [extracellular] + phenylalanine [extracellular] -> histidine [extracellular] + Na+ [cytosol] + phenylalanine [cytosol]
   Genes: SLC7A6
   Evidence: PMID 14770309, 14770310 Closed in the default model.

793. MAR05962
   histidine [extracellular] + tyrosine [cytosol] -> histidine [cytosol] + tyrosine [extracellular]
   Genes: SLC7A9 and SLC7A6 and SLC3A1
   Evidence: PMID 14770309, 14770310 Closed in the default model.

794. MAR05865
   histidine [cytosol] + Na+ [extracellular] + tyrosine [extracellular] -> histidine [extracellular] + Na+ [cytosol] + tyrosine [cytosol]
   Genes: SLC7A6
   Evidence: PMID 14770309, 14770310 Closed in the default model.

795. MAR05964
   histidine [extracellular] + leucine [cytosol] -> histidine [cytosol] + leucine [extracellular]
   Genes: SLC7A9 and SLC7A6 and SLC3A1
   Evidence: PMID 14770309, 14770310 Closed in the default model.

796. MAR05875
   histidine [cytosol] + leucine [extracellular] + Na+ [extracellular] -> histidine [extracellular] + leucine [cytosol] + Na+ [cytosol]
   Genes: SLC7A6
   Evidence: PMID 14770309, 14770310 Closed in the default model.

797. MAR05965
   histidine [extracellular] + proline [cytosol] -> histidine [cytosol] + proline [extracellular]
   Genes: SLC7A9 and SLC7A6 and SLC3A1
   Evidence: PMID 14770309, 14770310 Closed in the default model.

798. MAR05880
   histidine [cytosol] + Na+ [extracellular] + proline [extracellular] -> histidine [extracellular] + Na+ [cytosol] + proline [cytosol]
   Genes: SLC7A6
   Evidence: PMID 14770309, 14770310 Closed in the default model.

799. MAR05967
   histidine [extracellular] + valine [cytosol] -> histidine [cytosol] + valine [extracellular]
   Genes: SLC7A9 and SLC7A6 and SLC3A1
   Evidence: PMID 14770309, 14770310 Closed in the default model.

800. MAR05890
   histidine [cytosol] + Na+ [extracellular] + valine [extracellular] -> histidine [extracellular] + Na+ [cytosol] + valine [cytosol]
   Genes: SLC7A6
   Evidence: PMID 14770309, 14770310 Closed in the default model.

801. MAR05968
   histidine [extracellular] + threonine [cytosol] -> histidine [cytosol] + threonine [extracellular]
   Genes: SLC7A9 and SLC7A6 and SLC3A1
   Evidence: PMID 14770309, 14770310 Closed in the default model.

802. MAR05895
   histidine [cytosol] + Na+ [extracellular] + threonine [extracellular] -> histidine [extracellular] + Na+ [cytosol] + threonine [cytosol]
   Genes: SLC7A6
   Evidence: PMID 14770309, 14770310 Closed in the default model.

803. MAR05969
   histidine [extracellular] + homoserine [cytosol] -> histidine [cytosol] + homoserine [extracellular]
   Genes: SLC7A9 and SLC7A6 and SLC3A1
   Evidence: PMID 14770309, 14770310 Closed in the default model.

804. MAR05900
   histidine [cytosol] + homoserine [extracellular] + Na+ [extracellular] -> histidine [extracellular] + homoserine [cytosol] + Na+ [cytosol]
   Genes: SLC7A6
   Evidence: PMID 14770309, 14770310 Closed in the default model.

805. MAR05970
   histidine [extracellular] + isoleucine [cytosol] -> histidine [cytosol] + isoleucine [extracellular]
   Genes: SLC7A9 and SLC7A6 and SLC3A1
   Evidence: PMID 14770309, 14770310 Closed in the default model.

806. MAR05905
   histidine [cytosol] + isoleucine [extracellular] + Na+ [extracellular] -> histidine [extracellular] + isoleucine [cytosol] + Na+ [cytosol]
   Genes: SLC7A6
   Evidence: PMID 14770309, 14770310 Closed in the default model.

807. MAR06384
   H+ [cytosol] + histidine [extracellular] + Na+ [extracellular] -> H+ [extracellular] + histidine [cytosol] + Na+ [cytosol]
   Genes: SLC38A5 or SLC38A2 or SLC6A14
   Evidence: PMID 12845534 Closed in the default model.

808. MAR06303
   H+ [cytosol] + histidine [cytosol] + lysine [mitochondria] -> H+ [mitochondria] + histidine [mitochondria] + lysine [cytosol]
   Genes: SLC25A2
   Evidence: PMID 14598172 Closed in the default model.

809. MAR06304
   histidine [mitochondria] + lysine [cytosol] + H+ [inner mitochondria] -> H+ [mitochondria] + histidine [cytosol] + lysine [mitochondria]
   Genes: SLC25A2
   Evidence: PMID 14598172 Closed in the default model.

810. MAR06313
   H+ [cytosol] + histidine [cytosol] + ornithine [mitochondria] -> H+ [mitochondria] + histidine [mitochondria] + ornithine [cytosol]
   Genes: SLC25A15 or SLC25A2
   Evidence: PMID 14598172 Closed in the default model.

811. MAR06314
   histidine [mitochondria] + ornithine [cytosol] + H+ [inner mitochondria] -> H+ [mitochondria] + histidine [cytosol] + ornithine [mitochondria]
   Genes: SLC25A15 or SLC25A2
   Evidence: PMID 14598172 Closed in the default model.

812. MAR06316
   citrulline [mitochondria] + histidine [cytosol] + H+ [inner mitochondria] -> citrulline [cytosol] + H+ [mitochondria] + histidine [mitochondria]
   Genes: SLC25A2
   Evidence: PMID 14598172 Closed in the default model.

813. MAR06305
   citrulline [cytosol] + H+ [cytosol] + lysine [mitochondria] -> citrulline [mitochondria] + H+ [mitochondria] + lysine [cytosol]
   Genes: SLC25A2
   Evidence: PMID 14598172 Closed in the default model.

814. MAR06306
   citrulline [mitochondria] + lysine [cytosol] + H+ [inner mitochondria] -> citrulline [cytosol] + H+ [mitochondria] + lysine [mitochondria]
   Genes: SLC25A2
   Evidence: PMID 14598172 Closed in the default model.

815. MAR06315
   citrulline [cytosol] + histidine [mitochondria] + H+ [inner mitochondria] -> citrulline [mitochondria] + H+ [mitochondria] + histidine [cytosol]
   Genes: SLC25A2
   Evidence: PMID 14598172 Closed in the default model.

816. MAR06317
   citrulline [mitochondria] + ornithine [cytosol] + H+ [inner mitochondria] -> citrulline [cytosol] + H+ [mitochondria] + ornithine [mitochondria]
   Genes: SLC25A15 or SLC25A2
   Evidence: PMID 14598172 Closed in the default model.

817. MAR06318
   citrulline [cytosol] + H+ [cytosol] + ornithine [mitochondria] -> citrulline [mitochondria] + H+ [mitochondria] + ornithine [cytosol]
   Genes: SLC25A15 or SLC25A2
   Evidence: PMID 14598172 Closed in the default model.

818. MAR06327
   citrulline [mitochondria] + H+ [inner mitochondria] -> citrulline [cytosol] + H+ [mitochondria]
   Genes: SLC25A15 or SLC25A2
   Evidence: PMID 14598172, 8132483 Closed in the default model.

819. Amino Acid-Polyamine-Organocation (Apc) Tcdb:2.A.3.8.15
   citrulline [cytosol] + ornithine [extracellular] -> citrulline [extracellular] + ornithine [cytosol]
   Genes: SLC7A9
   Evidence: PMID 14770309, 14770310 Closed in the default model.

820. MAR05579
   lysine [cytosol] + ornithine [extracellular] <-> lysine [extracellular] + ornithine [cytosol]
   Genes: SLC7A6 or SLC7A5
   Evidence: PMID 14770309, 14770310

821. MAR05071
   lysine [extracellular] -> lysine [cytosol]
   Genes: SLC7A2 or SLC38A4 or SLC7A1 or SLC7A3
   Evidence: PMID 17466261, 7718542, 10049700, 10072483, 10391915, 10574970, 11004451, 11311135, 11389679, 11557028, 11564694, 11742812, 11827462, 12117417, 12824232, 14574404, 14770310, 7690540, 9751058, 9759917, 12883891, 16288981, 1904693, 4424190, 6432599, 9868191, 15465786, 16082501 Closed in the default model.

822. MAR05842
   lysine [cytosol] + Na+ [extracellular] + serine [extracellular] -> lysine [extracellular] + Na+ [cytosol] + serine [cytosol]
   Genes: SLC7A6 or SLC3A1 or SLC7A7
   Evidence: PMID 14770309, 14770310 Closed in the default model.

823. MAR05910
   lysine [extracellular] + serine [cytosol] -> lysine [cytosol] + serine [extracellular]
   Genes: SLC7A9 and SLC7A6 and SLC3A1
   Evidence: PMID 14770309, 14770310 Closed in the default model.

824. MAR05847
   lysine [cytosol] + methionine [extracellular] + Na+ [extracellular] -> lysine [extracellular] + methionine [cytosol] + Na+ [cytosol]
   Genes: SLC7A6
   Evidence: PMID 14770309, 14770310 Closed in the default model.

825. MAR05911
   lysine [extracellular] + methionine [cytosol] -> lysine [cytosol] + methionine [extracellular]
   Genes: SLC7A9 and SLC7A6 and SLC3A1
   Evidence: PMID 14770309, 14770310 Closed in the default model.

826. MAR05852
   lysine [cytosol] + Na+ [extracellular] + tryptophan [extracellular] -> lysine [extracellular] + Na+ [cytosol] + tryptophan [cytosol]
   Genes: SLC7A6
   Evidence: PMID 14770309, 14770310 Closed in the default model.

827. MAR05912
   lysine [extracellular] + tryptophan [cytosol] -> lysine [cytosol] + tryptophan [extracellular]
   Genes: SLC7A9 and SLC7A6 and SLC3A1
   Evidence: PMID 14770309, 14770310 Closed in the default model.

828. MAR05857
   lysine [cytosol] + Na+ [extracellular] + phenylalanine [extracellular] -> lysine [extracellular] + Na+ [cytosol] + phenylalanine [cytosol]
   Genes: SLC7A6
   Evidence: PMID 14770309, 14770310 Closed in the default model.

829. MAR05913
   lysine [extracellular] + phenylalanine [cytosol] -> lysine [cytosol] + phenylalanine [extracellular]
   Genes: SLC7A9 and SLC7A6 and SLC3A1
   Evidence: PMID 14770309, 14770310 Closed in the default model.

830. MAR05862
   lysine [cytosol] + Na+ [extracellular] + tyrosine [extracellular] -> lysine [extracellular] + Na+ [cytosol] + tyrosine [cytosol]
   Genes: SLC7A6
   Evidence: PMID 14770309, 14770310 Closed in the default model.

831. MAR05914
   lysine [extracellular] + tyrosine [cytosol] -> lysine [cytosol] + tyrosine [extracellular]
   Genes: SLC7A9 and SLC7A6 and SLC3A1
   Evidence: PMID 14770309, 14770310 Closed in the default model.

832. MAR05872
   leucine [extracellular] + lysine [cytosol] + Na+ [extracellular] -> leucine [cytosol] + lysine [extracellular] + Na+ [cytosol]
   Genes: SLC7A6
   Evidence: PMID 14770309, 14770310 Closed in the default model.

833. MAR05085
   leucine [cytosol] -> leucine [extracellular]
   Genes: (SLC7A8 and SLC3A2) or SLC7A2 or SLC7A5 or SLC36A1 or SLC7A1 or SLC43A1 or SLC7A7 or SLC7A3 or SLC43A2
   Evidence: PMID 12930836, 16288981, 911815, 10049700, 10574970, 11389679, 11557028, 11564694, 12824232, 14574404 Closed in the default model.

Subsystem: Transport reactions